AGORA2 Bacillus cereus HuA2 4: Transport, extracellular (part 1 of 2)
Organism: Bacillus cereus HuA2 4
184 reactions and 256 genes.

- 2-Hydroxyphenylacetate [extracellular space] + H+ [extracellular space] <-> 2-Hydroxyphenylacetate [cytosol] + H+ [cytosol]. 2-Hydroxyphenylacetate transport in via proton symport reversible, no gene assigned.
- 2-Oxobutanoate [extracellular space] + H+ [extracellular space] <-> 2-Oxobutanoate [cytosol] + H+ [cytosol]. 2-Oxobutanoate transport via proton symport, reversible, no gene assigned.
- 5-Aminosalicylic Acid (Mesalamine) [extracellular space] <-> 5-Aminosalicylic Acid (Mesalamine) [cytosol]. 5-aminosalicylic acid permease, no gene assigned.
- 5-Fluorouracil [extracellular space] <-> 5-Fluorouracil [cytosol]. 5-Fluorouracil transport via Faciliated Diffusion, encoded by 1053203.3.4348.peg.
- 4-Aminobutanoate [extracellular space] + H+ [extracellular space] <-> 4-Aminobutanoate [cytosol] + H+ [cytosol]. Transport of 4-Aminobutyrate  via Proton Symport, Reversible, encoded by IG7_RS16995.
- N-Acetyl-5-Aminosalicylic Acid [cytosol] <-> N-Acetyl-5-Aminosalicylic Acid [extracellular space]. N-Acetyl-5-Aminosalicylic Acid permease, no gene assigned.
- Acetoacetate [extracellular space] + H+ [extracellular space] <-> Acetoacetate [cytosol] + H+ [cytosol]. Acetoacetate Transport via Proton Symport, encoded by IG7_RS15085.
- Acetaldehyde [extracellular space] <-> Acetaldehyde [cytosol]. Acetaldehyde Reversible Transport, no gene assigned.
- N-acetyl-D-glucosamine [extracellular space] + Phosphoenolpyruvate [cytosol] -> N-acetyl-D-glucosamine 6-phosphate(2-) [cytosol] + Pyruvate [cytosol]. N-Acetyl-D-glucosamine transport via PEP:Pyr PTS (EC 2.7.1.69), encoded by unknown gene and (IG7_RS01835 or IG7_RS18930) and (IG7_RS01835 or IG7_RS18930) and IG7_RS18920.
- H+ [extracellular space] + Pyruvate [extracellular space] <-> H+ [cytosol] + Pyruvate [cytosol]. Transport of Pyruvate Reversible via Proton Symport, no gene assigned.
- N-Acetylisoniazid [cytosol] <-> N-Acetylisoniazid [extracellular space]. N-Acetylisoniazid permease, no gene assigned.
- (R)-Acetoin [extracellular space] <-> (R)-Acetoin [cytosol]. R acetoin diffusion, no gene assigned.
- Acetate [extracellular space] <-> Acetate [cytosol]. acetate transporter, no gene assigned.
- Adenosine [extracellular space] + H+ [extracellular space] <-> Adenosine [cytosol] + H+ [cytosol]. Adenosine Transport Cnt3, no gene assigned.
- Adenosylcobalamin [extracellular space] + ATP [cytosol] + H2O [cytosol] -> Adenosylcobalamin [cytosol] + ADP [cytosol] + H+ [cytosol] + phosphate [cytosol]. Adenosylcobalamin transport via ABC system, encoded by 1053203.3.4229_54.peg or 1053203.3.4230_56.peg or 1053203.3.4231_55.peg.
- L-alanyl-L-aspartate [extracellular space] + ATP [cytosol] + H2O [cytosol] -> ADP [cytosol] + L-alanyl-L-aspartate [cytosol] + H+ [cytosol] + phosphate [cytosol]. L-alanyl-L-aspartate transport via ABC system, encoded by (IG7_RS00570 or IG7_RS05220 or IG7_RS03885 or IG7_RS00750) or (IG7_RS00560 or IG7_RS05210 or IG7_RS03875 or IG7_RS10970 or IG7_RS00740 or IG7_RS02670 or IG7_RS03375 or IG7_RS10455) or (IG7_RS00745 or IG7_RS05215 or IG7_RS03880 or IG7_RS02685 or IG7_RS00565) or (IG7_RS16315 or IG7_RS05200 or IG7_RS16320 or IG7_RS09140 or IG7_RS00600 or IG7_RS16325 or IG7_RS05230 or IG7_RS00725 or IG7_RS02665 or IG7_RS00605 or IG7_RS27875 or IG7_RS03865 or IG7_RS13225 or IG7_RS00730 or IG7_RS08320 or IG7_RS13425 or IG7_RS00575).
- L-alanyl-L-glutamine [extracellular space] + ATP [cytosol] + H2O [cytosol] -> ADP [cytosol] + L-alanyl-L-glutamine [cytosol] + H+ [cytosol] + phosphate [cytosol]. L-alanyl-L-glutamine transport via ABC system, encoded by (IG7_RS05220 or IG7_RS00570 or IG7_RS00750 or IG7_RS03885) or (IG7_RS00740 or IG7_RS02670 or IG7_RS03375 or IG7_RS10455 or IG7_RS00560 or IG7_RS05210 or IG7_RS03875 or IG7_RS10970) or (IG7_RS00745 or IG7_RS05215 or IG7_RS03880 or IG7_RS02685 or IG7_RS00565) or (IG7_RS00605 or IG7_RS27875 or IG7_RS13225 or IG7_RS03865 or IG7_RS08320 or IG7_RS00730 or IG7_RS00575 or IG7_RS13425 or IG7_RS05200 or IG7_RS16315 or IG7_RS16325 or IG7_RS09140 or IG7_RS00600 or IG7_RS16320 or IG7_RS05230 or IG7_RS00725 or IG7_RS02665).
- L-alanyl-L-glutamate [extracellular space] + ATP [cytosol] + H2O [cytosol] -> ADP [cytosol] + L-alanyl-L-glutamate [cytosol] + H+ [cytosol] + phosphate [cytosol]. L-alanyl-L-glutamate transport via ABC system, encoded by (IG7_RS00750 or IG7_RS03885 or IG7_RS05220 or IG7_RS00570) or (IG7_RS00740 or IG7_RS02670 or IG7_RS10455 or IG7_RS03375 or IG7_RS03875 or IG7_RS10970 or IG7_RS00560 or IG7_RS05210) or (IG7_RS02685 or IG7_RS00565 or IG7_RS03880 or IG7_RS05215 or IG7_RS00745) or (IG7_RS08320 or IG7_RS00730 or IG7_RS13225 or IG7_RS03865 or IG7_RS27875 or IG7_RS00605 or IG7_RS00575 or IG7_RS13425 or IG7_RS05230 or IG7_RS16325 or IG7_RS09140 or IG7_RS00600 or IG7_RS16320 or IG7_RS05200 or IG7_RS16315 or IG7_RS02665 or IG7_RS00725).
- L-alanylglycine [extracellular space] + ATP [cytosol] + H2O [cytosol] -> ADP [cytosol] + L-alanylglycine [cytosol] + H+ [cytosol] + phosphate [cytosol]. L-alanylglycine transport via ABC system, encoded by (IG7_RS05220 or IG7_RS00570 or IG7_RS03885 or IG7_RS00750) or (IG7_RS05210 or IG7_RS00560 or IG7_RS03875 or IG7_RS10970 or IG7_RS03375 or IG7_RS10455 or IG7_RS02670 or IG7_RS00740) or (IG7_RS03880 or IG7_RS02685 or IG7_RS00565 or IG7_RS05215 or IG7_RS00745) or (IG7_RS16325 or IG7_RS00600 or IG7_RS16320 or IG7_RS09140 or IG7_RS05230 or IG7_RS05200 or IG7_RS16315 or IG7_RS00725 or IG7_RS02665 or IG7_RS13225 or IG7_RS03865 or IG7_RS08320 or IG7_RS00730 or IG7_RS00605 or IG7_RS27875 or IG7_RS00575 or IG7_RS13425).
- L-alanyl-L-histidine [extracellular space] + ATP [cytosol] + H2O [cytosol] -> ADP [cytosol] + L-alanyl-L-histidine [cytosol] + H+ [cytosol] + phosphate [cytosol]. L-alanyl-L-histidine transport via ABC system, encoded by (IG7_RS00570 or IG7_RS05220 or IG7_RS00750 or IG7_RS03885) or (IG7_RS10455 or IG7_RS03375 or IG7_RS02670 or IG7_RS00740 or IG7_RS10970 or IG7_RS03875 or IG7_RS00560 or IG7_RS05210) or (IG7_RS02685 or IG7_RS00565 or IG7_RS03880 or IG7_RS05215 or IG7_RS00745) or (IG7_RS00575 or IG7_RS13425 or IG7_RS08320 or IG7_RS00730 or IG7_RS13225 or IG7_RS03865 or IG7_RS27875 or IG7_RS00605 or IG7_RS02665 or IG7_RS00725 or IG7_RS05230 or IG7_RS16325 or IG7_RS09140 or IG7_RS00600 or IG7_RS16320 or IG7_RS05200 or IG7_RS16315).
- L-alanyl-L-leucine [extracellular space] + ATP [cytosol] + H2O [cytosol] -> ADP [cytosol] + L-alanyl-L-leucine [cytosol] + H+ [cytosol] + phosphate [cytosol]. L-alanyl-L-leucine transport via ABC system, encoded by (IG7_RS05220 or IG7_RS00570 or IG7_RS03885 or IG7_RS00750) or (IG7_RS03875 or IG7_RS10970 or IG7_RS00560 or IG7_RS05210 or IG7_RS00740 or IG7_RS02670 or IG7_RS10455 or IG7_RS03375) or (IG7_RS00745 or IG7_RS05215 or IG7_RS03880 or IG7_RS02685 or IG7_RS00565) or (IG7_RS13225 or IG7_RS03865 or IG7_RS08320 or IG7_RS00730 or IG7_RS00605 or IG7_RS27875 or IG7_RS00575 or IG7_RS13425 or IG7_RS16325 or IG7_RS00600 or IG7_RS09140 or IG7_RS16320 or IG7_RS05230 or IG7_RS05200 or IG7_RS16315 or IG7_RS00725 or IG7_RS02665).
- L-alanine [extracellular space] <-> L-alanine [cytosol]. Transport of Alanine via Pat4, encoded by 1053203.3.557.peg.
- L-alanyl-L-threonine [extracellular space] + ATP [cytosol] + H2O [cytosol] -> ADP [cytosol] + L-alanyl-L-threonine [cytosol] + H+ [cytosol] + phosphate [cytosol]. L-alanyl-L-threonine transport via ABC system, encoded by (IG7_RS00750 or IG7_RS03885 or IG7_RS00570 or IG7_RS05220) or (IG7_RS10455 or IG7_RS03375 or IG7_RS02670 or IG7_RS00740 or IG7_RS10970 or IG7_RS03875 or IG7_RS05210 or IG7_RS00560) or (IG7_RS05215 or IG7_RS00745 or IG7_RS03880 or IG7_RS00565 or IG7_RS02685) or (IG7_RS00730 or IG7_RS08320 or IG7_RS03865 or IG7_RS13225 or IG7_RS27875 or IG7_RS00605 or IG7_RS13425 or IG7_RS00575 or IG7_RS05230 or IG7_RS00600 or IG7_RS09140 or IG7_RS16320 or IG7_RS16325 or IG7_RS16315 or IG7_RS05200 or IG7_RS02665 or IG7_RS00725).
- L-alanine [extracellular space] + Sodium [extracellular space] -> L-alanine [cytosol] + Sodium [cytosol]. Alanine-Sodium Symporter, encoded by IG7_RS02575 or IG7_RS23955 or IG7_RS23895 or IG7_RS23950 or IG7_RS13130.
- Arbutin [extracellular space] + Phosphoenolpyruvate [cytosol] -> Arbutin 6-phosphate [cytosol] + Pyruvate [cytosol]. arbutin transport via PEP:Pyr PTS, encoded by IG7_RS04145 and IG7_RS18920 and IG7_RS04145 and unknown gene and IG7_RS04145.
- L-arginine [extracellular space] + ATP [cytosol] + H2O [cytosol] -> ADP [cytosol] + L-arginine [cytosol] + H+ [cytosol] + phosphate [cytosol]. L-arginine transport via ABC system (EC 3.6.3.21), encoded by 1053203.3.4009_27.peg or 1053203.3.4010_28.peg.
- L-arginine [extracellular space] + Ornithine [cytosol] <-> L-arginine [cytosol] + Ornithine [extracellular space]. Y+Lat2 Utilized Transport, encoded by 1053203.3.2159.peg or 1053203.3.487.peg or 1053203.3.697.peg.
- L-arginine [extracellular space] + H+ [extracellular space] -> L-arginine [cytosol] + H+ [cytosol]. L arginine transport in via proton symport, encoded by IG7_RS02900 or IG7_RS02600 or IG7_RS01805.
- Arsenobetaine [extracellular space] + ATP [cytosol] + H2O [cytosol] -> ADP [cytosol] + Arsenobetaine [cytosol] + H+ [cytosol] + phosphate [cytosol]. arsenobetaine transport in via ABC system, encoded by (IG7_RS10500 or IG7_RS12930 or IG7_RS27305) and (IG7_RS27300 or IG7_RS10505 or IG7_RS12925) and (IG7_RS10505 or IG7_RS12935 or IG7_RS27310).
- Arsenobetaine [extracellular space] + H+ [extracellular space] <-> Arsenobetaine [cytosol] + H+ [cytosol]. arsenobetaine transport in via proton symport, encoded by IG7_RS24690.
- L-asparagine [extracellular space] + H+ [extracellular space] <-> L-asparagine [cytosol] + H+ [cytosol]. L-asparagine reversible transport via proton symport, no gene assigned.
- arsenite [extracellular space] <-> arsenite [cytosol]. arsenite transport via diffusion, encoded by IG7_RS24630 or IG7_RS23220 or IG7_RS15825.
- arsenate [extracellular space] <-> arsenate [cytosol]. Arsenate transport via permease, encoded by IG7_RS15825 or IG7_RS24630 or IG7_RS23220.
- L-aspartate [extracellular space] + H+ [extracellular space] <-> L-aspartate [cytosol] + H+ [cytosol]. L-aspartate reversible transport via proton symport, encoded by IG7_RS06425 or IG7_RS08025.
- (R)-3-hydroxybutyrate [extracellular space] <-> (R)-3-hydroxybutyrate [cytosol]. Transport of (R)-3-hydroxybutanoate [extraorganism-cytosol](passive), encoded by IG7_RS13925 or IG7_RS10245.
- R R 2 3 Butanediol [cytosol] <-> R R 2 3 Butanediol [extracellular space]. R R butanediol transport inout via diffusion reversible, no gene assigned.
- ATP [cytosol] + Biotin [extracellular space] + H2O [cytosol] -> ADP [cytosol] + Biotin [cytosol] + H+ [cytosol] + phosphate [cytosol]. Biotin transport via ABC system, encoded by 1053203.3.3408_16.peg or 1053203.3.4771_16.peg.
- Butyrate [extracellular space] + H+ [extracellular space] <-> Butyrate [cytosol] + H+ [cytosol]. Butyrate Transport via Proton Symport, Reversible, encoded by IG7_RS15085.
- Benzamide [extracellular space] + H+ [extracellular space] <-> Benzamide [cytosol] + H+ [cytosol]. Benzamide transport via proton symport, no gene assigned.
- benzoate [cytosol] -> benzoate [extracellular space]. beta-glucuronidase reaction product export Benzoate, no gene assigned.
- calcium(2+) [extracellular space] + H+ [cytosol] -> calcium(2+) [cytosol] + H+ [extracellular space]. Calcium transport via proton antiport, irreversible, encoded by WP_002140269.1 or IG7_RS01745.
- ATP [cytosol] + Cadmium [cytosol] + H2O [cytosol] -> ADP [cytosol] + Cadmium [extracellular space] + H+ [cytosol] + phosphate [cytosol]. cadmium transport out via ABC system (EC 3.6.3.3, 3.6.3.46), encoded by IG7_RS17030 or IG7_RS01700 or IG7_RS10990.
- Cadmium [cytosol] + H+ [extracellular space] + potassium [extracellular space] <-> Cadmium [extracellular space] + H+ [cytosol] + potassium [cytosol]. cadmium transport out via antiport, reversible, encoded by IG7_RS07845.
- potassium [extracellular space] <-> potassium [cytosol]. potassium transport via uniport reversible (facilitated diffusion), no gene assigned.
- H+ [extracellular space] + potassium [cytosol] -> H+ [cytosol] + potassium [extracellular space]. potassium proton antiporter irreversible, encoded by IG7_RS05850 or IG7_RS05805 or IG7_RS18570.
- ATP [cytosol] + H2O [cytosol] + potassium [extracellular space] -> ADP [cytosol] + H+ [extracellular space] + potassium [cytosol] + phosphate [cytosol]. H+/K+ Gastric/Non-Gastric P-ATPase And ABC ATPase (EC 3.6.3.10, 3.6.3.12), encoded by IG7_RS03125 or IG7_RS03120 or IG7_RS03130.
- H+ [extracellular space] + potassium [extracellular space] + Zinc [cytosol] <-> H+ [cytosol] + potassium [cytosol] + Zinc [extracellular space]. Zinc transport out via antiport, encoded by IG7_RS07845.
- ATP [cytosol] + H2O [cytosol] + Zinc [extracellular space] -> ADP [cytosol] + H+ [cytosol] + phosphate [cytosol] + Zinc [cytosol]. zinc transport via ABC system (EC 3.6.3.5), encoded by IG7_RS09110 and IG7_RS20100 and IG7_RS20105.
- cellobiose [extracellular space] + Phosphoenolpyruvate [cytosol] -> 6-Phospho-beta-D-glucosyl-(1,4)-D-glucose [cytosol] + Pyruvate [cytosol]. cellobiose transport via PEPPyr PTS, encoded by ((IG7_RS24580 or IG7_RS03325 or IG7_RS24555) and (IG7_RS24550 or IG7_RS24575 or IG7_RS03315)) or (IG7_RS24585 or IG7_RS24560 or IG7_RS03320).
- ATP [cytosol] + L-cysteinylglycine [extracellular space] + H2O [cytosol] -> ADP [cytosol] + L-cysteinylglycine [cytosol] + H+ [cytosol] + phosphate [cytosol]. L-cysteinylglycine transport via ABC system, encoded by (IG7_RS05220 or IG7_RS00570 or IG7_RS03885 or IG7_RS00750) or (IG7_RS10970 or IG7_RS03875 or IG7_RS05210 or IG7_RS00560 or IG7_RS00740 or IG7_RS02670 or IG7_RS10455 or IG7_RS03375) or (IG7_RS02685 or IG7_RS00565 or IG7_RS03880 or IG7_RS05215 or IG7_RS00745) or (IG7_RS00725 or IG7_RS02665 or IG7_RS16325 or IG7_RS16320 or IG7_RS00600 or IG7_RS09140 or IG7_RS05230 or IG7_RS16315 or IG7_RS05200 or IG7_RS00575 or IG7_RS13425 or IG7_RS13225 or IG7_RS03865 or IG7_RS08320 or IG7_RS00730 or IG7_RS00605 or IG7_RS27875).
- Choline [extracellular space] + H+ [extracellular space] <-> Choline [cytosol] + H+ [cytosol]. choline transport via proton symport, reversible, encoded by IG7_RS25745.
- Citrate [extracellular space] + H+ [extracellular space] -> Citrate [cytosol] + H+ [cytosol]. citrate transport in via proton symport, no gene assigned.
- CO2 [extracellular space] <-> CO2 [cytosol]. CO2 Transporter via Diffusion, no gene assigned.
- Co2+ [cytosol] <-> Co2+ [extracellular space]. cobalt transport in/out via permease (no H+), encoded by IG7_RS19100 or IG7_RS09185 or WP_002067031.1 or IG7_RS14555.
- ATP [cytosol] + crotonobetaine [extracellular space] + H2O [cytosol] -> ADP [cytosol] + crotonobetaine [cytosol] + H+ [cytosol] + phosphate [cytosol]. Crotono-betaine ABC transport, encoded by (IG7_RS10505 or IG7_RS12935 or IG7_RS27310) and (IG7_RS27300 or IG7_RS10505 or IG7_RS12925) and (IG7_RS12930 or IG7_RS10500 or IG7_RS27305).
- ATP [cytosol] + L-cysteine [extracellular space] + H2O [cytosol] -> ADP [cytosol] + L-cysteine [cytosol] + H+ [cytosol] + phosphate [cytosol]. L-cysteine transport via ABC system (EC 3.6.3.21), encoded by 1053203.3.3327_19.peg.
- D-alanine [extracellular space] + H+ [extracellular space] <-> D-alanine [cytosol] + H+ [cytosol]. D-Alanine Transport via Proton Symport, encoded by IG7_RS02845 or (IG7_RS02845 and unknown gene).
- ATP [cytosol] + Dextrin [extracellular space] + H2O [cytosol] -> ADP [cytosol] + Dextrin [cytosol] + H+ [cytosol] + phosphate [cytosol]. Dextrin uptake via ABC transporter, no gene assigned.
- ATP [cytosol] + Gemcitabine [extracellular space] + H2O [cytosol] -> ADP [cytosol] + Gemcitabine [cytosol] + H+ [cytosol] + phosphate [cytosol]. Gemcitabine (2,2-difluorodeoxycytidine) Purine nucleoside ABC transporter, no gene assigned.
- 2,2-Difluorodeoxyuridine [cytosol] -> 2,2-Difluorodeoxyuridine [extracellular space]. 2,2-Difluorodeoxyuridine export, no gene assigned.
- ATP [cytosol] + 2-deoxy-D-ribose [extracellular space] + H2O [cytosol] -> ADP [cytosol] + 2-deoxy-D-ribose [cytosol] + H+ [cytosol] + phosphate [cytosol]. Deoxyribose transport via ABC system, encoded by IG7_RS02725 and IG7_RS02720 and IG7_RS02730 and IG7_RS02715.
- H+ [extracellular space] + D-serine [extracellular space] <-> H+ [cytosol] + D-serine [cytosol]. d_Serine transport via proton symport, encoded by IG7_RS02845.
- H+ [extracellular space] + D-lactate [extracellular space] <-> H+ [cytosol] + D-lactate [cytosol]. D-Lactate Transport via Proton Symport, no gene assigned.
- Ethanol [extracellular space] + H+ [extracellular space] <-> Ethanol [cytosol] + H+ [cytosol]. ethanol reversible transport via proton symport, no gene assigned.
- 5-Fluorocytosine [extracellular space] <-> 5-Fluorocytosine [cytosol]. 5-fluorocytosine transport via Faciliated Diffusion, encoded by 1053203.3.4348.peg.
- ATP [cytosol] + Fe2+ [extracellular space] + H2O [cytosol] -> ADP [cytosol] + Fe2+ [cytosol] + H+ [cytosol] + phosphate [cytosol]. iron (II) transport via ABC system, encoded by IG7_RS02940 or IG7_RS22680 or IG7_RS02945.
- ATP [cytosol] + Fe3+ [extracellular space] + H2O [cytosol] -> ADP [cytosol] + Fe3+ [cytosol] + H+ [cytosol] + phosphate [cytosol]. iron (III) transport via ABC system (EC 3.6.3.30), no gene assigned.
- ATP [cytosol] + Ferrichrome [extracellular space] + H2O [cytosol] -> ADP [cytosol] + Ferrichrome [cytosol] + H+ [cytosol] + phosphate [cytosol]. Ferrichrome transport via ABC module, encoded by (IG7_RS01395 or IG7_RS15850 or IG7_RS25455) and unknown genes.
- ATP [cytosol] + 2 Citrate [extracellular space] + Fe3+ [extracellular space] + H2O [cytosol] -> ADP [cytosol] + 2 Citrate [cytosol] + Fe3+ [cytosol] + H+ [cytosol] + phosphate [cytosol]. iron (III) dicitrate transport via ABC system, encoded by IG7_RS10405 or IG7_RS15845.
- ATP [cytosol] + Folate [cytosol] + H2O [cytosol] -> ADP [cytosol] + Folate [extracellular space] + H+ [cytosol] + phosphate [cytosol]. Folate Transport by ABCa11, encoded by 1053203.3.62_27.peg or 1053203.3.63_27.peg or 1053203.3.64_26.peg.
- Formate [extracellular space] + H+ [extracellular space] <-> Formate [cytosol] + H+ [cytosol]. formate transport in via proton symport, encoded by IG7_RS07585 or IG7_RS17015.
- D-Fructose [extracellular space] + Phosphoenolpyruvate [cytosol] -> D-Fructose 1-phosphate [cytosol] + Pyruvate [cytosol]. D-fructose transport via PEP:Pyr PTS, encoded by IG7_RS18920 and IG7_RS16965 and unknown gene and IG7_RS16965 and IG7_RS16965.
- D-Fructose [extracellular space] <-> D-Fructose [cytosol]. Transport of D-Fructose via Uniport, no gene assigned.
- galactitol [extracellular space] + Phosphoenolpyruvate [cytosol] -> Galactitol 1-phosphate [cytosol] + Pyruvate [cytosol]. Galactitol transport via PEP:Pyr PTS, encoded by unknown genes and IG7_RS18920.
- D-Glucosamine [extracellular space] + Phosphoenolpyruvate [cytosol] -> D-Glucosamine 6-phosphate [cytosol] + Pyruvate [cytosol]. D-glucosamine transport via PEP:Pyr PTS, encoded by IG7_RS18920 and unknown gene.
- ATP [cytosol] + gamma-butyrobetaine [extracellular space] + H2O [cytosol] -> ADP [cytosol] + gamma-butyrobetaine [cytosol] + H+ [cytosol] + phosphate [cytosol]. gbbtn[c] ABC transport, encoded by (IG7_RS12935 or IG7_RS10505 or IG7_RS27310) and (IG7_RS10500 or IG7_RS12930 or IG7_RS27305) and (IG7_RS12925 or IG7_RS27300 or IG7_RS10505).
- glycolaldehyde [extracellular space] <-> glycolaldehyde [cytosol]. Glycoaldehydye reversible transport, no gene assigned.
- D-gluconate [extracellular space] + H+ [extracellular space] <-> D-gluconate [cytosol] + H+ [cytosol]. D-gluconate transport via proton symport, reversible, encoded by IG7_RS10475.
- ATP [cytosol] + D-glucose [extracellular space] + H2O [cytosol] -> ADP [cytosol] + D-glucose [cytosol] + H+ [cytosol] + phosphate [cytosol]. D-glucose transport via ABC system (EC 3.6.3.17), no gene assigned.
- D-glucose [extracellular space] + Phosphoenolpyruvate [cytosol] -> D-Glucose 6-phosphate [cytosol] + Pyruvate [cytosol]. D-glucose transport via PEP:Pyr PTS, encoded by (unknown gene and IG7_RS25165 and unknown genes and IG7_RS25165 and unknown gene and IG7_RS18920) or (IG7_RS01515 and IG7_RS01515).
- L-glutamate [extracellular space] + H+ [extracellular space] <-> L-glutamate [cytosol] + H+ [cytosol]. L-glutamate transport via proton symport, reversible, encoded by IG7_RS06225 or (IG7_RS08025 or IG7_RS06425).
- ATP [cytosol] + Glycyl-L-asparagine [extracellular space] + H2O [cytosol] -> ADP [cytosol] + Glycyl-L-asparagine [cytosol] + H+ [cytosol] + phosphate [cytosol]. Glycyl-L-asparagine transport via ABC system, encoded by (IG7_RS05220 or IG7_RS00570 or IG7_RS00750 or IG7_RS03885) or (IG7_RS03875 or IG7_RS10970 or IG7_RS00560 or IG7_RS05210 or IG7_RS00740 or IG7_RS02670 or IG7_RS10455 or IG7_RS03375) or (IG7_RS05215 or IG7_RS00745 or IG7_RS02685 or IG7_RS00565 or IG7_RS03880) or (IG7_RS00575 or IG7_RS13425 or IG7_RS00605 or IG7_RS27875 or IG7_RS13225 or IG7_RS03865 or IG7_RS08320 or IG7_RS00730 or IG7_RS00725 or IG7_RS02665 or IG7_RS05200 or IG7_RS16315 or IG7_RS16325 or IG7_RS16320 or IG7_RS00600 or IG7_RS09140 or IG7_RS05230).
- ATP [cytosol] + Glycyl-L-aspartate [extracellular space] + H2O [cytosol] -> ADP [cytosol] + Glycyl-L-aspartate [cytosol] + H+ [cytosol] + phosphate [cytosol]. Glycyl-L-aspartate transport via ABC system, encoded by (IG7_RS05220 or IG7_RS00570 or IG7_RS00750 or IG7_RS03885) or (IG7_RS10455 or IG7_RS03375 or IG7_RS00740 or IG7_RS02670 or IG7_RS10970 or IG7_RS03875 or IG7_RS00560 or IG7_RS05210) or (IG7_RS05215 or IG7_RS00745 or IG7_RS03880 or IG7_RS02685 or IG7_RS00565) or (IG7_RS13425 or IG7_RS00575 or IG7_RS03865 or IG7_RS13225 or IG7_RS00730 or IG7_RS08320 or IG7_RS00605 or IG7_RS27875 or IG7_RS00725 or IG7_RS02665 or IG7_RS00600 or IG7_RS16320 or IG7_RS09140 or IG7_RS16325 or IG7_RS05230 or IG7_RS16315 or IG7_RS05200).
- ATP [cytosol] + glycine betaine [extracellular space] + H2O [cytosol] -> ADP [cytosol] + glycine betaine [cytosol] + H+ [cytosol] + phosphate [cytosol]. Glycine betaine transport via ABC system, encoded by ((IG7_RS12925 or IG7_RS27300 or IG7_RS10505) and (IG7_RS27305 or IG7_RS12930 or IG7_RS10500) and (IG7_RS27310 or IG7_RS12935 or IG7_RS10505)) or (IG7_RS27305 or IG7_RS10500 or IG7_RS12930).
- glycine betaine [extracellular space] + H+ [extracellular space] <-> glycine betaine [cytosol] + H+ [cytosol]. Glycine betaine transport via proton symport, reversible, encoded by IG7_RS24690.
- ATP [cytosol] + Glycerol 3-phosphate [extracellular space] + H2O [cytosol] -> ADP [cytosol] + Glycerol 3-phosphate [cytosol] + H+ [cytosol] + phosphate [cytosol]. sn-Glycerol 3-phosphate transport via ABC system (EC 3.6.3.20), encoded by IG7_RS02210 or IG7_RS02225 or IG7_RS02220 or IG7_RS02215.
- Glycerol 3-phosphate [extracellular space] + H+ [extracellular space] -> Glycerol 3-phosphate [cytosol] + H+ [cytosol]. glycerol-3-phosphate transport in via proton symport irreversible, encoded by IG7_RS02690 or WP_002090935.1.
- ATP [cytosol] + Gly-Cys [extracellular space] + H2O [cytosol] -> ADP [cytosol] + Gly-Cys [cytosol] + H+ [cytosol] + phosphate [cytosol]. Gly-Cys ABC transporter, encoded by (IG7_RS05220 or IG7_RS00570 or IG7_RS00750 or IG7_RS03885) or (IG7_RS03875 or IG7_RS10970 or IG7_RS00560 or IG7_RS05210 or IG7_RS10455 or IG7_RS03375 or IG7_RS00740 or IG7_RS02670) or (IG7_RS05215 or IG7_RS00745 or IG7_RS03880 or IG7_RS00565 or IG7_RS02685) or (IG7_RS00605 or IG7_RS27875 or IG7_RS13225 or IG7_RS03865 or IG7_RS08320 or IG7_RS00730 or IG7_RS00575 or IG7_RS13425 or IG7_RS05200 or IG7_RS16315 or IG7_RS16325 or IG7_RS09140 or IG7_RS00600 or IG7_RS16320 or IG7_RS05230 or IG7_RS00725 or IG7_RS02665).
- Glycerol [cytosol] <-> Glycerol [extracellular space]. Glycerol Transport via Channel, encoded by IG7_RS04560.
- ATP [cytosol] + Glycyl-L-glutamine [extracellular space] + H2O [cytosol] -> ADP [cytosol] + Glycyl-L-glutamine [cytosol] + H+ [cytosol] + phosphate [cytosol]. Glycyl-L-glutamine transport via ABC system, encoded by (IG7_RS05220 or IG7_RS00570 or IG7_RS03885 or IG7_RS00750) or (IG7_RS10970 or IG7_RS03875 or IG7_RS00560 or IG7_RS05210 or IG7_RS10455 or IG7_RS03375 or IG7_RS00740 or IG7_RS02670) or (IG7_RS05215 or IG7_RS00745 or IG7_RS02685 or IG7_RS00565 or IG7_RS03880) or (IG7_RS13425 or IG7_RS00575 or IG7_RS03865 or IG7_RS13225 or IG7_RS00730 or IG7_RS08320 or IG7_RS00605 or IG7_RS27875 or IG7_RS00725 or IG7_RS02665 or IG7_RS16320 or IG7_RS00600 or IG7_RS09140 or IG7_RS16325 or IG7_RS05230 or IG7_RS16315 or IG7_RS05200).